One subsystem of Capsella_rubella_SEED_model (dengxiao01/model_contorl), a genome-scale metabolic model of Capsella rubella: 6 reactions and 4 genes.
The model file names no subsystems; reactions are grouped by the subsystem or pathway that their identifiers have in BiGG, VMH, KEGG or MetaCyc, so a group may be only a fragment of its pathway.

reaction | equation | compartment | EC | gene rule | PMID
Hexadecanoic acid:fatty acid omega-hydroxylase | NADPH + O2 + H+ + Palmitate → H2O + NADP + 16-Hydroxypalmitate | cytosol_0 | 1.14.-.-, 1.14.13.- | Carubv10023087m or Carubv10011562m or Carubv10022968m or Carubv10000610m | -
Hexadecanoic acid:fatty acid omega-hydroxylase | NADPH + O2 + H+ + Palmitate → H2O + NADP + 16-Hydroxypalmitate | endoplasmic_Reticulum_0 | 1.14.-.-, 1.14.13.- | Carubv10023087m or Carubv10011562m or Carubv10022968m or Carubv10000610m | -
cis 9 10 epoxystearate NADPH oxygen oxidoreductase 18 hydroxylating | NADPH + O2 + H+ + 8-(3-octyloxiran-2-yl)octanoate → H2O + NADP + 18,9(10)-HEpSTA(1-) | cytosol_0 | 1.14.-.-, 1.14.13.- | Carubv10023087m or Carubv10011562m or Carubv10022968m or Carubv10000610m | -
cis 9 10 epoxystearate NADPH oxygen oxidoreductase 18 hydroxylating r0 | NADPH + O2 + H+ + 8-(3-octyloxiran-2-yl)octanoate → H2O + NADP + 18,9(10)-HEpSTA(1-) | endoplasmic_Reticulum_0 | 1.14.-.-, 1.14.13.- | Carubv10023087m or Carubv10011562m or Carubv10022968m or Carubv10000610m | -
9,10-dihydroxystearate,NADPH:oxygen oxidoreductase (18-hydroxylating) | NADPH + O2 + H+ + 9,10-Dihydroxystearic acid → H2O + NADP + 9,10,18-Trihydroxystearate | cytosol_0 | 1.14.-.-, 1.14.13.- | Carubv10023087m or Carubv10011562m or Carubv10022968m or Carubv10000610m | -
9,10-dihydroxystearate,NADPH:oxygen oxidoreductase (18-hydroxylating) | NADPH + O2 + H+ + 9,10-Dihydroxystearic acid → H2O + NADP + 9,10,18-Trihydroxystearate | endoplasmic_Reticulum_0 | 1.14.-.-, 1.14.13.- | Carubv10023087m or Carubv10011562m or Carubv10022968m or Carubv10000610m | -

Genes: Carubv10023087m, Carubv10011562m, Carubv10022968m, Carubv10000610m

Subsystem: Cutin, suberine and wax biosynthesis